# Valine, leucine and isoleucine biosynthesis - Mesorhizobium sp. J8
KEGG pathway mesj00290
Organism: Mesorhizobium sp. J8 (Prokaryotes > Bacteria > Alphaproteobacteria > Mesorhizobium)
The steps and any description are KEGG's general ones. This genome's genes are matched to them by orthology.
Class: Metabolism > Amino acid metabolism

## Valine/isoleucine biosynthesis, pyruvate => valine / 2-oxobutanoate => isoleucine (module M00019, complete in this genome)
1. Pyruvate => (S)-2-Acetolactate. (S)-2-Acetolactate + CO2 <=> 2 Pyruvate (R00226, EC 2.2.1.6). Catalysed by acetolactate synthase I/II/III large subunit: MJ8_04840, MJ8_10620, MJ8_41840, MJ8_43110; acetolactate synthase I/III small subunit: MJ8_41830.
2. (S)-2-Acetolactate <=> 3-Hydroxy-3-methyl-2-oxobutanoic acid (R05071, EC 1.1.1.86). Catalysed by ketol-acid reductoisomerase: MJ8_41630.
3. 3-Hydroxy-3-methyl-2-oxobutanoic acid <=> (R)-2,3-Dihydroxy-3-methylbutanoate. (R)-2,3-Dihydroxy-3-methylbutanoate + NADP+ <=> 3-Hydroxy-3-methyl-2-oxobutanoic acid + NADPH + H+ (R04440, EC 1.1.1.86). Catalysed by ketol-acid reductoisomerase: MJ8_41630.
- Alternative to steps 2-3: (S)-2-Acetolactate => (R)-2,3-Dihydroxy-3-methylbutanoate. (R)-2,3-Dihydroxy-3-methylbutanoate + NADP+ <=> (S)-2-Acetolactate + NADPH + H+ (R04439, EC 1.1.1.86). Catalysed by ketol-acid reductoisomerase: MJ8_41630.
4. (R)-2,3-Dihydroxy-3-methylbutanoate => 3-Methyl-2-oxobutanoic acid. (R)-2,3-Dihydroxy-3-methylbutanoate <=> 3-Methyl-2-oxobutanoic acid + H2O (R04441, EC 4.2.1.9). Catalysed by dihydroxy-acid dehydratase: MJ8_06820, MJ8_39020.
5. 3-Methyl-2-oxobutanoic acid => L-Valine. L-Valine + 2-Oxoglutarate <=> 3-Methyl-2-oxobutanoic acid + L-Glutamate (R01214, EC 2.6.1.42). Catalysed by branched-chain amino acid aminotransferase: MJ8_10170, MJ8_20620, MJ8_50280.
6. New starting compound: 2-Oxobutanoate => (S)-2-Aceto-2-hydroxybutanoate. Pyruvate + 2-Oxobutanoate <=> (S)-2-Aceto-2-hydroxybutanoate + CO2 (R08648, EC 2.2.1.6). Catalysed by acetolactate synthase I/II/III large subunit: MJ8_04840, MJ8_10620, MJ8_41840, MJ8_43110; acetolactate synthase I/III small subunit: MJ8_41830.
7. (S)-2-Aceto-2-hydroxybutanoate <=> (R)-3-Hydroxy-3-methyl-2-oxopentanoate (R05069, EC 1.1.1.86). Catalysed by ketol-acid reductoisomerase: MJ8_41630.
8. (R)-3-Hydroxy-3-methyl-2-oxopentanoate <=> (R)-2,3-Dihydroxy-3-methylpentanoate. (R)-2,3-Dihydroxy-3-methylpentanoate + NADP+ <=> (R)-3-Hydroxy-3-methyl-2-oxopentanoate + NADPH + H+ (R05068, EC 1.1.1.86). Catalysed by ketol-acid reductoisomerase: MJ8_41630.
9. (R)-2,3-Dihydroxy-3-methylpentanoate => (S)-3-Methyl-2-oxopentanoic acid. (R)-2,3-Dihydroxy-3-methylpentanoate <=> (S)-3-Methyl-2-oxopentanoic acid + H2O (R05070, EC 4.2.1.9). Catalysed by dihydroxy-acid dehydratase: MJ8_06820, MJ8_39020.
10. (S)-3-Methyl-2-oxopentanoic acid => L-Isoleucine. L-Isoleucine + 2-Oxoglutarate <=> (S)-3-Methyl-2-oxopentanoic acid + L-Glutamate (R02199, EC 2.6.1.42). Catalysed by branched-chain amino acid aminotransferase: MJ8_10170, MJ8_20620, MJ8_50280.

## Leucine biosynthesis, 2-oxoisovalerate => 2-oxoisocaproate (module M00432, complete in this genome)
1. 3-Methyl-2-oxobutanoic acid + Acetyl-CoA => alpha-Isopropylmalate. alpha-Isopropylmalate + CoA <=> Acetyl-CoA + 3-Methyl-2-oxobutanoic acid + H2O (R01213, EC 2.3.3.13). Catalysed by 2-isopropylmalate synthase: MJ8_21760, MJ8_51320.
2. alpha-Isopropylmalate <=> (2R,3S)-3-Isopropylmalate. alpha-Isopropylmalate <=> 2-Isopropylmaleate + H2O (R03968, EC 4.2.1.33). Catalysed by 3-isopropylmalate/(R)-2-methylmalate dehydratase large subunit: MJ8_62390; 3-isopropylmalate/(R)-2-methylmalate dehydratase small subunit: MJ8_63270. Then: (2R,3S)-3-Isopropylmalate <=> 2-Isopropylmaleate + H2O (R04001, EC 4.2.1.33). Catalysed by 3-isopropylmalate/(R)-2-methylmalate dehydratase large subunit: MJ8_62390; 3-isopropylmalate/(R)-2-methylmalate dehydratase small subunit: MJ8_63270.
3. (2R,3S)-3-Isopropylmalate => 4-Methyl-2-oxopentanoate. (2R,3S)-3-Isopropylmalate + NAD+ <=> (2S)-2-Isopropyl-3-oxosuccinate + NADH + H+ (R04426, EC 1.1.1.85). Catalysed by 3-isopropylmalate dehydrogenase: MJ8_44640, MJ8_63220. Then: 4-Methyl-2-oxopentanoate + CO2 <=> (2S)-2-Isopropyl-3-oxosuccinate (R01652). Non-enzymatic.

## Isoleucine biosynthesis, pyruvate => 2-oxobutanoate (module M00535, partly present)
1. Pyruvate => (R)-2-Methylmalate. Reaction R07399. No gene is listed for this step.
2. (R)-2-Methylmalate => 2-Methylmaleate. (R)-2-Methylmalate <=> 2-Methylmaleate + H2O (R03896, EC 4.2.1.35). Catalysed by 3-isopropylmalate/(R)-2-methylmalate dehydratase large subunit: MJ8_62390; 3-isopropylmalate/(R)-2-methylmalate dehydratase small subunit: MJ8_63270.
3. 2-Methylmaleate => D-erythro-3-Methylmalate. 2-Methylmaleate + H2O <=> D-erythro-3-Methylmalate (R03898, EC 4.2.1.35). Catalysed by 3-isopropylmalate/(R)-2-methylmalate dehydratase large subunit: MJ8_62390; 3-isopropylmalate/(R)-2-methylmalate dehydratase small subunit: MJ8_63270.
4. D-erythro-3-Methylmalate => 2-Oxobutanoate. 2-Oxobutanoate + CO2 + NADH + H+ <=> D-erythro-3-Methylmalate + NAD+ (R00994, EC 1.1.1.85). Catalysed by 3-isopropylmalate dehydrogenase: MJ8_44640, MJ8_63220.

## Further reactions
- L-Threonine => 2-Oxobutanoate. L-Threonine <=> 2-Oxobutanoate + Ammonia (R00996, EC 4.3.1.19). Catalysed by threonine dehydratase: MJ8_01380, MJ8_09660, MJ8_20460, MJ8_37330, MJ8_57160.
- L-Leucine <=> 4-Methyl-2-oxopentanoate. L-Leucine + 2-Oxoglutarate <=> 4-Methyl-2-oxopentanoate + L-Glutamate (R01090, EC 2.6.1.42). Catalysed by branched-chain amino acid aminotransferase: MJ8_10170, MJ8_20620, MJ8_50280.

## Modules complete in this genome
- Valine/isoleucine biosynthesis, pyruvate => valine / 2-oxobutanoate => isoleucine (M00019)
- Isoleucine biosynthesis, threonine => 2-oxobutanoate => isoleucine (M00570)
- Leucine biosynthesis, 2-oxoisovalerate => 2-oxoisocaproate (M00432)
